Tyrosine metabolism in an organism or community that the file does not name
Subsystem of HOT1A3_DRAM_gapfill_model_SEED_model (wosnat/HOT1A3-model), a genome-scale metabolic model of an organism or community that the file does not name. It holds 5 reactions and 5 genes.
The model file names no subsystems; reactions are grouped by the subsystem or pathway that their identifiers have in BiGG, VMH, KEGG or MetaCyc, so a group may be only a fragment of its pathway.

- O2 + Homogentisate -> H+ + 4-Maleylacetoacetate in the cytosol_0. Homogentisate:oxygen 1,2-oxidoreductase (decyclizing) (EC 1.13.11.5), encoded by ACZ81_RS07495.
- 4-Maleylacetoacetate <-> Fumarylacetoacetate in the cytosol_0. 4-Maleylacetoacetate cis-trans-isomerase (EC 5.2.1.2), encoded by ACZ81_RS05495.
- H+ + Fumarate + Acetoacetate <-> H2O + Fumarylacetoacetate in the cytosol_0. 4 fumarylacetoacetate fumarylhydrolase (EC 3.7.1.2), encoded by ACZ81_RS05490.
- O2 + L-Dopa -> H+ + 4-(L-Alanin-3-yl)-2-hydroxy-cis,cis-muconate 6-semialdehyde in the cytosol_0. 3 4 Dihydroxy L phenylalanine oxygen 4 5 oxidoreductase recyclizing (EC 1.13.11.-, 1.13.11.29), encoded by ACZ81_RS10535.
- NAD + 3,4-Dihydroxyphenylethyleneglycol <-> NADH + H+ + 3,4-Dihydroxymandelaldehyde in the cytosol_0. 3,4-Dihydroxyphenylethyleneglycol:NAD+ oxidoreductase (EC 1.1.1.1), encoded by ACZ81_RS15075.